Integrated stress response (ISR) signaling pathway - Yersinia pestis KIM10+ (biovar Mediaevalis)
KEGG pathway ypk04156
Organism: Yersinia pestis KIM10+ (biovar Mediaevalis) (Prokaryotes > Bacteria > Enterobacteria > Yersinia)
The steps and any description are KEGG's general ones. This genome's genes are matched to them by orthology.
Class: Cellular Processes > Cell growth and death

## Genes
htpG (y1064): chaperone Hsp90, heat shock protein [K04079]
